One subsystem of AGORA2 Enterococcus faecalis 2924, a genome-scale metabolic model of Enterococcus faecalis 2924, version 2.01: 3 reactions and 2 genes.

1. Phosphoglycolate Phosphatase, EC 3.1.3.18
   2-phosphonatoglycolate(3-) + H2O → glycolate + phosphate  (cytosol)
   Genes: Q9O_RS15215

2. tartronate semialdehyde reductase irreversible
   2-Hydroxy-3-oxopropanoate + H+ + NADH → D-glycerate + NAD+  (cytosol)
   Genes: Q9O_RS15065

3. tartronate semialdehyde reductase, NADP, EC 1.1.1.60
   2-Hydroxy-3-oxopropanoate + H+ + NADPH ⇌ D-glycerate + NADP+  (cytosol)
   Genes: Q9O_RS15065

Genes: Q9O_RS15215, Q9O_RS15065

Subsystem: Glyoxylate and dicarboxylate metabolism